AGORA2 Streptococcus mitis SK579: Alanine and aspartate metabolism
Organism: Streptococcus mitis SK579
7 reactions and 11 genes.

- L-alanine + H2O + NAD+ <=> H+ + NADH + Ammonium + Pyruvate in the cytosol. Alanine dehydrogenase (EC 1.4.1.1), encoded by HMPREF1110_RS10535 or WP_000904688.1.
- L-alanine <=> D-alanine in the cytosol. Alanine Racemase (EC 5.1.1.1), encoded by WP_000648061.1 or HMPREF1110_RS11235.
- 2 D-alanine + ATP => ADP + D-Alanyl-D-alanine + H+ + phosphate in the cytosol. D-alanine--D-alanine ligase (EC 6.3.2.4), no gene assigned.
- N-acetyl-L-aspartate(2-) + H2O => Acetate + L-aspartate in the cytosol. N-Acetyl-L-Aspartate Amidohydrolase (EC 3.5.1.15), encoded by HMPREF1110_RS07180.
- L-aspartate + ATP + Ammonium => AMP + L-asparagine + H+ + Diphosphate in the cytosol. asparagine synthetase (EC 6.3.1.1), encoded by HMPREF1110_RS11195.
- L-asparagine + H2O => L-aspartate + Ammonium in the cytosol. L-Asparagine Amidohydrolase / Cyanoamino Acid Metabolism / Nitrogen Metabolism Ec:3.5.1.1 Ec:3.5.1.38, encoded by HMPREF1110_RS02975 or WP_001124789.1.
- 2-Oxoglutarate + L-aspartate <=> L-glutamate + Oxaloacetate in the cytosol. Aspartate Transaminase (EC 2.6.1.1), encoded by WP_000777768.1 or HMPREF1110_RS07660 or WP_000262490.1.

Genes: HMPREF1110_RS10535, WP_000904688.1, WP_000648061.1, HMPREF1110_RS11235, HMPREF1110_RS11195, WP_000777768.1, HMPREF1110_RS07660, WP_000262490.1, HMPREF1110_RS07180, HMPREF1110_RS02975, WP_001124789.1